AGORA2 Proteus mirabilis PR03: Bile acid metabolism
Organism: Proteus mirabilis PR03
4 reactions and 3 genes.
Reactions are grouped by the subsystem they have in other AGORA2 strains.

- 7alpha,12alpha-Dihydroxy-3-oxochol-4-enoate <=> Water + 12alpha-Hydroxy-3-oxochola-4,6-dienoate in the cytoplasm. 7alpha,12alpha-dihydroxy-3-oxochol-4-enoate hydro-lyase, encoded by WP_004244982.1.
- Glycodeoxycholic Acid + Water => deoxycholic acid + Glycine + proton in the periplasm. Glycodeoxycholate hydrolysis by bile salt hydrolase (EC 3.5.1.24), periplasmatic, no gene assigned.
- 3alpha,7alpha,12alpha,24-Tetrahydroxy-5beta-cholestanoyl-CoA + Nicotinamide adenine dinucleotide <=> 3alpha,7alpha,12alpha-trihydroxy-24-oxo-5beta-cholestan-26-oyl-CoA(4-) + proton + Nicotinamide adenine dinucleotide - reduced in the cytoplasm. rxn03289, encoded by G420_RS0112560 or G420_RS0117850.
- Water + Taurodeoxycholic acid => deoxycholic acid + Taurine in the periplasm. Taurodeoxycholate hydrolysis by bile salt hydrolase (EC 3.5.1.24), periplasmatic, no gene assigned.

Genes: WP_004244982.1, G420_RS0112560, G420_RS0117850